Pantothenate and CoA biosynthesis in Companilactobacillus paralimentarius
Subsystem of Lactobacillus paralimentarius strain KACC 12383 (Tjmoutinho/Lactobacillus), a genome-scale metabolic model of Companilactobacillus paralimentarius. It holds 11 reactions and 6 genes.
The model file names no subsystems; reactions are grouped by the subsystem or pathway that their identifiers have in BiGG, VMH, KEGG or MetaCyc, so a group may be only a fragment of its pathway.

1. ATP:pantothenate 4'-phosphotransferase (rxn12510_c), EC 2.7.1.33
   ATP + PAN <-> ADP + H+ + 4-phosphopantothenate  (cytosol)
   Genes: 83526_._5_._peg_._1489 or 83526_._5_._peg_._1489

2. (R)-4'-Phosphopantothenate:L-cysteine ligase (rxn09177_c), EC 6.3.2.5
   CTP + L-Cysteine + 4-phosphopantothenate -> PPi + CMP + 2 H+ + (R)-4'-Phosphopantothenoyl-L-cysteine  (cytosol)
   Genes: 83526_._5_._peg_._2224

3. ATP:pantothenate 4'-phosphotransferase (rxn03047_c), EC 2.7.1.33
   ATP + N-Pantothenoylcysteine <-> ADP + H+ + (R)-4'-Phosphopantothenoyl-L-cysteine  (cytosol)
   Genes: 83526_._5_._peg_._1489

4. N-[(R)-4'-Phosphopantothenoyl]-L-cysteine carboxy-lyase (rxn02341_c), EC 4.1.1.36
   H+ + (R)-4'-Phosphopantothenoyl-L-cysteine -> CO2 + Phosphopantetheine  (cytosol)
   Genes: 83526_._5_._peg_._2224 and 83526_._5_._peg_._2224

5. ATP:pantetheine-4'-phosphate adenylyltransferase (rxn02175_c), EC 2.7.7.3
   ATP + Phosphopantetheine <-> PPi + Dephospho-CoA  (cytosol)
   Genes: 83526_._5_._peg_._1594

6. ATP:dephospho-CoA 3'-phosphotransferase (rxn00100_c), EC 2.7.1.24
   ATP + Dephospho-CoA -> ADP + CoA + H+  (cytosol)
   Genes: 83526_._5_._peg_._1162

7. ATP:pantothenate 4'-phosphotransferase (rxn02128_c), EC 2.7.1.33, 2.7.1.34
   ATP + Pantetheine <-> ADP + H+ + Phosphopantetheine  (cytosol)
   Genes: 83526_._5_._peg_._1489

8. (R)-4'-Phosphopantothenate:L-cysteine ligase (rxn12512_c), EC 6.3.2.5, 6.3.2.51
   ATP + L-Cysteine + 4-phosphopantothenate -> PPi + AMP + 2 H+ + (R)-4'-Phosphopantothenoyl-L-cysteine  (cytosol)
   Genes: 83526_._5_._peg_._2224

9. (R)-Pantoate:NADP+ 2-oxidoreductase (rxn01790_c), EC 1.1.1.169
   NADP + Pantoate <-> NADPH + H+ + 2-Dehydropantoate  (cytosol)
   Genes: 83526_._5_._peg_._569 or 83526_._5_._peg_._569

10. 5,10-Methylenetetrahydrofolate:3-methyl-2-oxobutanoate hydroxymethyltransferase (rxn00912_c), EC 2.1.2.11
   H2O + 3-Methyl-2-oxobutanoate + 5-10-Methylenetetrahydrofolate <-> Tetrahydrofolate + 2-Dehydropantoate  (cytosol)
   Genes: 83526_._5_._peg_._1268

11. CoA:apo-[acyl-carrier-protein] pantetheinephosphotransferase (rxn06023_c), EC 2.7.8.-, 2.7.8.7
   CoA + apo-ACP -> Adenosine 3-5-bisphosphate + ACP  (cytosol)